Phosphatidylcholine Biosynthesis PC(18:3(9Z,12Z,15Z)/16:1(9Z)) (SMP0014509, PW015380)

Organism: Homo sapiens
Category: Metabolite Pathway / Metabolic

Summary
Phosphatidylcholines (PC) are a class of phospholipids that incorporate a phosphocholine headgroup into a diacylglycerol backbone. They are the most abundant phospholipid in eukaryotic cell membranes and has both structural and signalling roles. In eukaryotes, there exist two phosphatidylcholine biosynthesis pathways: the Kennedy pathway and the methylation pathway. The Kennedy pathway begins with the direct phosphorylation of free choline into phosphocholine followed by conversion into CDP-choline and subsequently phosphatidylcholine. It is the major synthesis route in animals. The methylation pathway involves the 3 successive methylations of phosphatidylethanolamine to form phosphatidylcholine. The first reaction of the Kennedy pathway involves the cytosol-localized enzyme choline/ethanolamine kinase catalyzing the conversion of choline into phosphocholine. Second, choline-phosphate cytidylyltransferase, localized to the endoplasmic reticulum membrane, catalyzes the conversion of phosphocholine to CDP-choline. Last, choline/ethanolaminephosphotransferase catalyzes phosphatidylcholine biosynthesis from CDP-choline. It requires either magnesium or manganese ions as cofactors. A parallel Kennedy pathway forms phosphatidylethanolamine from ethanolamine - the only difference being a different enzyme, ethanolamine-phosphate cytidylyltransferase, catalyzing the second step. Phosphatidylethanolamine is also synthesized from phosphatidylserine in the mitochondrial membrane by phosphatidylserine decarboxylase. Phosphatidylethanolamine funnels into the methylation pathway in which phosphatidylethanolamine N-methyltransferase (PEMT) then catalyzes three sequential N-methylation steps to convert phosphatidylethanolamine to phosphatidylcholine. PEMT uses S-adenosyl-L-methionine as a methyl donor.

Reactions
1. PS(18:3(9Z,12Z,15Z)/16:1(9Z)) => PE(18:3(9Z,12Z,15Z)/16:1(9Z)) + Carbon dioxide; enzyme: Phosphatidylserine decarboxylase proenzyme (PISD)
2. PE(18:3(9Z,12Z,15Z)/16:1(9Z)) + S-Adenosylmethionine => S-Adenosylhomocysteine + PE-NMe(18:3(9Z,12Z,15Z)/16:1(9Z)); enzyme: Phosphatidylethanolamine N-methyltransferase (PEMT)
3. PE-NMe(18:3(9Z,12Z,15Z)/16:1(9Z)) + S-Adenosylmethionine => S-Adenosylhomocysteine + PE-NMe2(18:3(9Z,12Z,15Z)/16:1(9Z)); enzyme: Phosphatidylethanolamine N-methyltransferase (PEMT); EC 2.1.1.71
4. PE-NMe2(18:3(9Z,12Z,15Z)/16:1(9Z)) + S-Adenosylmethionine => S-Adenosylhomocysteine + PC(18:3(9Z,12Z,15Z)/16:1(9Z)); enzyme: Phosphatidylethanolamine N-methyltransferase (PEMT); EC 2.1.1.71
5. Ethanolamine + Adenosine triphosphate => Adenosine diphosphate + Hydrogen Ion + O-Phosphoethanolamine; enzyme: Choline kinase alpha (CHKA); EC 2.7.1.82
6. Cytidine triphosphate + O-Phosphoethanolamine => CDP-Ethanolamine + Pyrophosphate; enzyme: Ethanolamine-phosphate cytidylyltransferase (PCYT2); EC 2.7.7.14
7. CDP-Ethanolamine + DG(18:3(9Z,12Z,15Z)/16:1(9Z)/0:0) => Cytidine monophosphate + PE(18:3(9Z,12Z,15Z)/16:1(9Z)); enzyme: Choline/ethanolaminephosphotransferase 1 (CEPT1)
8. Choline + Adenosine triphosphate => Adenosine diphosphate + Phosphorylcholine; enzyme: Choline kinase alpha (CHKA)
9. Cytidine triphosphate + Phosphorylcholine => CDP-Choline + Pyrophosphate; enzyme: Choline-phosphate cytidylyltransferase A (PCYT1A); EC 2.7.7.15
10. DG(18:3(9Z,12Z,15Z)/16:1(9Z)/0:0) + CDP-Choline => Cytidine monophosphate + PC(18:3(9Z,12Z,15Z)/16:1(9Z)) + Hydrogen Ion; enzyme: Choline/ethanolaminephosphotransferase 1 (CEPT1)

Proteins
Phosphatidylethanolamine N-methyltransferase (PEMT, Q9UBM1); Phosphatidylserine decarboxylase proenzyme (PISD, Q9UG56); Ethanolamine-phosphate cytidylyltransferase (PCYT2, Q99447); Choline/ethanolaminephosphotransferase 1 (CEPT1, Q9Y6K0); Choline kinase alpha (CHKA, P35790); Choline-phosphate cytidylyltransferase A (PCYT1A, P49585)

Metabolites
Adenosine diphosphate; Adenosine triphosphate; CDP-Choline; CDP-Ethanolamine; Carbon dioxide; Choline; Cytidine monophosphate; Cytidine triphosphate; DG(18:3(9Z,12Z,15Z)/16:1(9Z)/0:0); Ethanolamine; Hydrogen Ion; O-Phosphoethanolamine; PC(18:3(9Z,12Z,15Z)/16:1(9Z)); PE(18:3(9Z,12Z,15Z)/16:1(9Z)); PE-NMe(18:3(9Z,12Z,15Z)/16:1(9Z)); PE-NMe2(18:3(9Z,12Z,15Z)/16:1(9Z)); PS(18:3(9Z,12Z,15Z)/16:1(9Z)); Phosphorylcholine; Pyrophosphate; S-Adenosylhomocysteine; S-Adenosylmethionine

References
PMID 19915674, PMID 22791820, PMID 10893425, PMID 24387990, PMID 24387991, PMID 7918629, PMID 9083101, PMID 14702039